Organism: Drosophila melanogaster
Category: Metabolite Pathway / Metabolic

## Description
Phosphatidylcholines (PC) are a class of phospholipids that incorporate a phosphocholine headgroup into a diacylglycerol backbone. They are the most abundant phospholipid in eukaryotic cell membranes and has both structural and signalling roles. In eukaryotes, there exist two phosphatidylcholine biosynthesis pathways: the Kennedy pathway and the methylation pathway. The Kennedy pathway begins with the direct phosphorylation of free choline into phosphocholine followed by conversion into CDP-choline and subsequently phosphatidylcholine. It is the major synthesis route in animals. In the visualization, all enzymes that are dark green in colour are membrane-localized. The first reaction of the Kennedy pathway involves the cytosol-localized enzyme choline/ethanolamine kinase catalyzing the conversion of choline into phosphocholine. Second, choline-phosphate cytidylyltransferase, localized to the endoplasmic reticulum membrane, catalyzes the conversion of phosphocholine to CDP-choline. Last, choline/ethanolaminephosphotransferase catalyzes phosphatidylcholine biosynthesis from CDP-choline. A parallel Kennedy pathway forms phosphatidylethanolamine from ethanolamine. Phosphatidylethanolamines (PE) are a class of phospholipids that incorporate a phosphoric acid headgroup into a diacylglycerol backbone. They are the second most abundant phospholipid in eukaryotic cell membranes, and contrary to phosphatidylcholine, they are concentrated with phosphatidylserine in the cell membrane's inner leaflet. Phosphatidylethanolamine is also synthesized from phosphatidylserine at the mitochondrial inner membrane by phosphatidylserine decarboxylase. Phosphatidylserine, itself, is synthesized using a base-exchange reaction with phosphatidylcholine. This reaction is catalyzed by phosphatidylserine synthase which is located in the endoplasmic reticulum membrane.

## Reactions and transport
1. Ethanolamine + Adenosine triphosphate => Adenosine diphosphate + Hydrogen Ion + O-Phosphoethanolamine; catalyst: Ethanolamine kinase (eas)
2. Cytidine triphosphate + O-Phosphoethanolamine => CDP-Ethanolamine + Pyrophosphate; catalyst: Phosphoethanolamine cytidylyltransferase, isoform D (Pect); EC 2.7.7.14
3. CDP-Ethanolamine + DG(15:0/15:0/0:0) => Cytidine monophosphate + PE(15:0/15:0); catalyst: Bb in a boxcar, isoform B (bbc)
4. Transport: PE(15:0/15:0) [Endoplasmic Reticulum Membrane] => PE(15:0/15:0) [Mitochondrial Inner Membrane]
5. Transport: PS(15:0/15:0) [Endoplasmic Reticulum Membrane] => PS(15:0/15:0) [Mitochondrial Inner Membrane]
6. PS(15:0/15:0) => Carbon dioxide + PE(15:0/15:0); catalyst: Phosphatidylserine decarboxylase proenzyme, mitochondrial (Pisd)
7. Choline + Adenosine triphosphate => Adenosine diphosphate + Phosphorylcholine; catalyst: CG2201, isoform E (CG2201)
8. Cytidine triphosphate + Phosphorylcholine => CDP-Choline + Pyrophosphate; catalyst: CTP:phosphocholine cytidylyltransferase 1, isoform A (Pcyt1); EC 2.7.7.15
9. CDP-Choline + DG(15:0/15:0/0:0) => Cytidine monophosphate + PC(15:0/15:0) + Hydrogen Ion; catalyst: Bb in a boxcar, isoform B (bbc)
10. PC(15:0/15:0) + L-Serine => Choline + PS(15:0/15:0); catalyst: CG4825, isoform A (Pss); EC 2.7.8.-

## Proteins
CG4825, isoform A (Pss, Q9VPD3); Ethanolamine kinase (eas, P54352); CG2201, isoform E (CG2201, Q2PDP3); Phosphatidylserine decarboxylase proenzyme, mitochondrial (Pisd, Q9VCE0); CTP:phosphocholine cytidylyltransferase 1, isoform A (Pcyt1, Q7K4C7); Phosphoethanolamine cytidylyltransferase, isoform D (Pect, Q86PD6); Bb in a boxcar, isoform B (bbc, A1Z9E0)

## Metabolites
Adenosine diphosphate; Adenosine triphosphate; CDP-Choline; CDP-Ethanolamine; Carbon dioxide; Choline; Cytidine monophosphate; Cytidine triphosphate; DG(15:0/15:0/0:0); Ethanolamine; Hydrogen Ion; L-Serine; O-Phosphoethanolamine; PC(15:0/15:0); PE(15:0/15:0); PS(15:0/15:0); Phosphorylcholine; Pyrophosphate

## References
PMID 21676256, PMID 10731132, PMID 12537568, PMID 12537572, PMID 7923374

Pathway: Phosphatidylcholine/Phosphatidylethanolamine Biosynthesis PC(15:0/15:0) | PE(15:0/15:0) (SMP0100301, PW101329)